One subsystem of GCF_964245125.1 (pascalaldo/bigg_models_data), a genome-scale metabolic model of an organism or community that the file does not name: 18 reactions and 21 genes.
The model file names no subsystems; reactions are grouped by the subsystem or pathway that their identifiers have in BiGG, VMH, KEGG or MetaCyc, so a group may be only a fragment of its pathway.

reaction | equation | compartment | EC | gene rule | PMID
D-alanine-D-alanine ligase (reversible) | 2 D-Alanine + ATP ⇌ ADP + D-Alanyl-D-alanine + H+ + Phosphate | cytosol | 6.3.2.4 | CLOINNGCF_964245125_01550 or CLOINNGCF_964245125_13835 | -
UDP-N-acetylmuramoyl-L-alanyl-D-glutamyl-meso-2,6-diaminopimeloyl-D-alanyl-D-alanine synthetase | D-Alanyl-D-alanine + ATP + UDP-N-acetylmuramoyl-L-alanyl-D-gamma-glutamyl-meso-2,6-diaminopimelate → ADP + H+ + Phosphate + UDP-N-acetylmuramoyl-L-alanyl-D-glutamyl-meso-2,6-diaminopimeloyl-D-alanyl-D-alanine | cytosol | 6.3.2.10 | CLOINNGCF_964245125_01555 or CLOINNGCF_964245125_17910 | -
Phospho-N-acetylmuramoyl-pentapeptide-transferase (meso-2,6-diaminopimelate) | Undecaprenyl phosphate + UDP-N-acetylmuramoyl-L-alanyl-D-glutamyl-meso-2,6-diaminopimeloyl-D-alanyl-D-alanine → Undecaprenyl-diphospho-N-acetylmuramoyl-L-alanyl-D-glutamyl-meso-2,6-diaminopimeloyl-D-alanyl-D-alanine + UMP | cytosol | 2.7.8.13 | CLOINNGCF_964245125_19530 | -
UDP-N-acetylglucosamine-N-acetylmuramyl-(pentapeptide)pyrophosphoryl-undecaprenol N-acetylglucosamine transferase | UDP-N-acetyl-D-glucosamine + Undecaprenyl-diphospho-N-acetylmuramoyl-L-alanyl-D-glutamyl-meso-2,6-diaminopimeloyl-D-alanyl-D-alanine → H+ + Undecaprenyl-diphospho-N-acetylmuramoyl-(N-acetylglucosamine)-L-ala-D-glu-meso-2,6-diaminopimeloyl-D-ala-D-ala + UDP | cytosol | 2.4.1.227 | CLOINNGCF_964245125_17535 | -
Fatty-acid-CoA thioesterase (hexadecanoate) | H2O + Palmitoyl-CoA (n-C16:0CoA) → Coenzyme A + H+ + Hexadecanoate (n-C16:0) | cytosol | 3.1.2.2, 3.1.2.22 | - | -
Glucosamine-1-phosphate N-acetyltransferase | Acetyl-CoA + D-Glucosamine 1-phosphate → N-Acetyl-D-glucosamine 1-phosphate + Coenzyme A + H+ | cytosol | 2.3.1.157, 2.3.1.4 | CLOINNGCF_964245125_00320 or CLOINNGCF_964245125_09660 | -
UDP-N-acetylglucosamine diphosphorylase | N-Acetyl-D-glucosamine 1-phosphate + H+ + UTP → Diphosphate + UDP-N-acetyl-D-glucosamine | cytosol | 2.7.7.23 | CLOINNGCF_964245125_00320 or CLOINNGCF_964245125_09660 | -
UDP-N-acetylglucosamine 1-carboxyvinyltransferase | Phosphoenolpyruvate + UDP-N-acetyl-D-glucosamine → Phosphate + UDP-N-acetyl-3-O-(1-carboxyvinyl)-D-glucosamine | cytosol | 2.5.1.7 | CLOINNGCF_964245125_20195 | -
UDP-N-acetylenolpyruvoylglucosamine reductase | H+ + Nicotinamide adenine dinucleotide phosphate - reduced + UDP-N-acetyl-3-O-(1-carboxyvinyl)-D-glucosamine → Nicotinamide adenine dinucleotide phosphate + UDP-N-acetylmuramate | cytosol | 1.3.1.98 | CLOINNGCF_964245125_14915 or CLOINNGCF_964245125_17530 | -
UDP-N-acetylmuramoyl-L-alanine synthetase | L-Alanine + ATP + UDP-N-acetylmuramate → ADP + H+ + Phosphate + UDP-N-acetylmuramoyl-L-alanine | cytosol | 6.3.2.8 | CLOINNGCF_964245125_08860 | -
UDP-N-acetylmuramoyl-L-alanyl-D-glutamate synthetase | ATP + D-Glutamate + UDP-N-acetylmuramoyl-L-alanine → ADP + H+ + Phosphate + UDP-N-acetylmuramoyl-L-alanyl-D-glutamate | cytosol | 6.3.2.9 | CLOINNGCF_964245125_19535 | -
UDP-N-acetylmuramoyl-L-alanyl-D-glutamyl-meso-2,6-diaminopimelate synthetase | Meso-2,6-Diaminoheptanedioate + ATP + UDP-N-acetylmuramoyl-L-alanyl-D-glutamate → ADP + H+ + Phosphate + UDP-N-acetylmuramoyl-L-alanyl-D-gamma-glutamyl-meso-2,6-diaminopimelate | cytosol | 6.3.2.13 | CLOINNGCF_964245125_13230 | -
UTP-glucose-1-phosphate uridylyltransferase (irreversible) | D-Glucose 1-phosphate + H+ + UTP → Diphosphate + UDPglucose | cytosol | 2.7.7.64, 2.7.7.9 | CLOINNGCF_964245125_00320 | -
Glutamine-fructose-6-phosphate transaminase | D-Fructose 6-phosphate + L-Glutamine → D-Glucosamine 6-phosphate + L-Glutamate | cytosol | 2.6.1.16 | CLOINNGCF_964245125_11760 or CLOINNGCF_964245125_12800 or CLOINNGCF_964245125_16660 | -
Phosphoglucosamine mutase | D-Glucosamine 1-phosphate ⇌ D-Glucosamine 6-phosphate | cytosol | 5.4.2.10 | CLOINNGCF_964245125_11255 | -
Glutamate racemase | D-Glutamate ⇌ L-Glutamate | cytosol | 5.1.1.3 | CLOINNGCF_964245125_18315 | -
Myo-inositol 1-phosphatase | H2O + 1D-myo-Inositol 1-phosphate → Myo-Inositol + Phosphate | cytosol | 3.1.3.25 | CLOINNGCF_964245125_17170 | -
Undecaprenyl-diphosphatase | H2O + Undecaprenyl diphosphate → H+ + Phosphate + Undecaprenyl phosphate | cytosol | - | CLOINNGCF_964245125_19540 | -

Subsystem: Cell Envelope Biosynthesis